One subsystem of Listeria_grayi_DSM_20601 (opencobra/cobratoolbox), a genome-scale metabolic model of Listeria grayi DSM 20601: 3 reactions and 2 genes.

reaction | equation | compartment | EC | gene rule | PMID
ATP:(R)-glycerate 3-phosphotransferase Glycine, serine and threonine metabolism EC:2.7.1.31 | ATP + D-glycerate -> H+ + ADP + 3-Phospho-D-glycerate | cytosol | - | 525367.9.peg.2356 | -
Isocitrate:NADP+ oxidoreductase (decarboxylating) Citrate cycle (TCA cycle) EC:1.1.1.42 | NADP+ + Isocitrate <-> H+ + NADPH + oxalatosuccinate(3-) | cytosol | 1.1.1.42 | 525367.9.peg.319 | -
Oxalosuccinate:NADP+ oxidoreductase (decarboxylating) Citrate cycle (TCA cycle) EC:1.1.1.42 | H+ + oxalatosuccinate(3-) -> CO2 + 2-Oxoglutarate | cytosol | 1.1.1.42 | 525367.9.peg.319 | -

Subsystem: Unassigned